# 2-Oxocarboxylic acid metabolism - Chlamydia trachomatis G/11222
KEGG pathway ctq01210
Organism: Chlamydia trachomatis G/11222 (Prokaryotes > Bacteria > Chlamydiota > Chlamydia)
Projected from a reference pathway through KEGG orthologs, so not all of it need apply to this organism.
Class: Pathway map

Reactions
* L-Aspartate => 4-Phospho-L-aspartate. ATP + L-Aspartate <=> ADP + 4-Phospho-L-aspartate (R00480, EC 2.7.2.4). Catalysed by aspartate kinase: G11222_01875.
* 4-Phospho-L-aspartate => L-Aspartate 4-semialdehyde. L-Aspartate 4-semialdehyde + Orthophosphate + NADP+ <=> 4-Phospho-L-aspartate + NADPH + H+ (R02291, EC 1.2.1.11). Catalysed by aspartate-semialdehyde dehydrogenase: G11222_01880.
* Links 2-Oxoglutarate + L-Phenylalanine and L-Glutamate + Phenylpyruvate. L-Phenylalanine + 2-Oxoglutarate <=> Phenylpyruvate + L-Glutamate (R00694, EC 2.6.1.1). Catalysed by aspartate aminotransferase: G11222_03370.
* Links 2-Oxoglutarate + L-Tyrosine and L-Glutamate + 3-(4-Hydroxyphenyl)pyruvate. L-Tyrosine + 2-Oxoglutarate <=> 3-(4-Hydroxyphenyl)pyruvate + L-Glutamate (R00734, EC 2.6.1.1). Catalysed by aspartate aminotransferase: G11222_03370.
* 2-Oxoglutarate => Succinyl-CoA. 2-Oxoglutarate + CoA + NAD+ <=> Succinyl-CoA + CO2 + NADH + H+ (R08549, EC 1.2.1.105). Catalysed by 2-oxoglutarate dehydrogenase E1 component: sucA (G11222_00285); dihydrolipoyl dehydrogenase: G11222_02935; 2-oxoglutarate dehydrogenase E2 component (dihydrolipoamide succinyltransferase): G11222_00290, G11222_02065.
* 2-Oxoadipate => Glutaryl-CoA. 2-Oxoadipate + CoA + NAD+ <=> Glutaryl-CoA + CO2 + NADH + H+ (R01933, EC 1.2.1.-). Catalysed by dihydrolipoyl dehydrogenase: G11222_02935; 2-oxoglutarate dehydrogenase E2 component (dihydrolipoamide succinyltransferase): G11222_00290, G11222_02065.
* Pyruvate => Acetyl-CoA. Pyruvate + CoA + NAD+ <=> Acetyl-CoA + CO2 + NADH + H+ (R00209, EC 1.2.1.104). Catalysed by pyruvate dehydrogenase E1 component subunit alpha: G11222_01255; pyruvate dehydrogenase E1 component subunit beta: G11222_01260; dihydrolipoyl dehydrogenase: G11222_02935; pyruvate dehydrogenase E2 component (dihydrolipoyllysine-residue acetyltransferase): G11222_01265.
* 3-Methyl-2-oxobutanoic acid => 2-Methylpropanoyl-CoA. 3-Methyl-2-oxobutanoic acid + CoA + NAD+ <=> 2-Methylpropanoyl-CoA + CO2 + NADH + H+ (R01210, EC 1.2.1.25). Catalysed by dihydrolipoyl dehydrogenase: G11222_02935; 2-oxoisovalerate dehydrogenase E1 component: G11222_01755.
* (S)-3-Methyl-2-oxopentanoic acid => (S)-2-Methylbutanoyl-CoA. (S)-3-Methyl-2-oxopentanoic acid + CoA + NAD+ <=> (S)-2-Methylbutanoyl-CoA + CO2 + NADH + H+ (R03171, EC 1.2.1.25). Catalysed by dihydrolipoyl dehydrogenase: G11222_02935; 2-oxoisovalerate dehydrogenase E1 component: G11222_01755.
* Oxaloacetate <=> L-Aspartate. L-Aspartate + 2-Oxoglutarate <=> Oxaloacetate + L-Glutamate (R00355, EC 2.6.1.1). Catalysed by aspartate aminotransferase: G11222_03370.
* 4-Methyl-2-oxopentanoate => 3-Methylbutanoyl-CoA. 4-Methyl-2-oxopentanoate + CoA + NAD+ <=> 3-Methylbutanoyl-CoA + CO2 + NADH + H+ (R01651, EC 1.2.1.25). Catalysed by dihydrolipoyl dehydrogenase: G11222_02935; 2-oxoisovalerate dehydrogenase E1 component: G11222_01755.

Modules complete in this genome
* Pyruvate oxidation, pyruvate => acetyl-CoA (M00307)
